L_lactis_NZ9000 (DriesClose/Validation-PaRMMoSaHN): spermine and spermidine degradation I
Organism: an organism or community that the file does not name
5 reactions and 1 gene.

1. acetyl-CoA:putrescine N-acetyltransferase (rxn00855_c0), EC 2.3.1.57
   Acetyl-CoA + Putrescine → H+ + CoA + N-Acetylputrescine  (cytosol)
   Genes: KDHFCO_04605

2. Spermidine acetyltransferase (rxn09264_c0), EC 2.3.1.57
   Acetyl-CoA + Spermidine → H+ + CoA + N1-Acetylspermidine  (cytosol)
   Genes: KDHFCO_04605

3. Spermidine acetyltransferase (N8) (rxn09265_c0), EC 2.3.1.57
   Acetyl-CoA + Spermidine → H+ + CoA + N8-Acetylspermidine  (cytosol)
   Genes: KDHFCO_04605

4. diamine transaminase (rxn09880_c0), EC 2.3.1.57
   Acetyl-CoA + Spermine → H+ + CoA + N1-Acetylspermine  (cytosol)
   Genes: KDHFCO_04605

5. Spermidine acetyltransferase (spermine) (rxn09949_c0), EC 2.3.1.57
   2 Acetyl-CoA + Spermine → 2 H+ + 2 CoA + N1,N12-Diacetylspermine  (cytosol)
   Genes: KDHFCO_04605